A KEGG organism pathway
Organism: Bifidobacterium animalis subsp. lactis B420 (Prokaryotes > Bacteria > Actinomycetota > Bifidobacterium)
The steps and any description are KEGG's general ones. This genome's genes are matched to them by orthology.

## Reaction sequence 1
(1) Acetyl-CoA <=> Acetyl phosphate. Acetyl-CoA + Orthophosphate <=> CoA + Acetyl phosphate (R00230, EC 2.3.1.8). Catalysed by phosphate acetyltransferase: W7Y_0973.
(2) Acetyl phosphate <=> Acetate. ATP + Acetate <=> ADP + Acetyl phosphate (R00315, EC 2.7.2.1). Catalysed by acetate kinase: W7Y_0974.

Name of this pathway: Taurine and hypotaurine metabolism - Bifidobacterium animalis subsp. lactis B420
KEGG pathway blw00430
Class: Metabolism > Metabolism of other amino acids

## Modules complete in this genome
- Phosphate acetyltransferase-acetate kinase pathway, acetyl-CoA => acetate (M00579)
